IMPSYN-HIGH-HCO3 in Blautia producta
Subsystem of YL58 (AGStecher/OMM12-Resource), a genome-scale metabolic model of Blautia producta. It holds 4 reactions and 3 genes.

- Adenylosuccinate <-> AMP + Fumarate in the cytosol. N6-(1,2-dicarboxyethyl)AMP AMP-lyase (fumarate-forming) (EC 4.3.2.2), encoded by QQQ94476_1. KEGG R01083; MetaNetX MNXR95493.
- SAICAR <-> H+ + Fumarate + AICAR in the cytosol. 1-(5'-Phosphoribosyl)-5-amino-4-(N-succinocarboxamide)-imidazole AMP-lyase (EC 4.3.2.2), encoded by QQQ94476_1. MetaNetX MNXR95494.
- ATP + H2CO3 + AIR -> Phosphate + H+ + ADP + 5'-Phosphoribosyl-4-carboxy-5-aminoimidazole in the cytosol. NCAIR synthetase and NCAIR mutase, encoded by QQQ94755_1.
- ATP + L-Aspartate + 5'-Phosphoribosyl-4-carboxy-5-aminoimidazole -> Phosphate + H+ + ADP + SAICAR in the cytosol. 1-(5-Phosphoribosyl)-5-amino-4-carboxyimidazole:L-aspartate ligase (ADP-forming) (EC 6.3.2.6), encoded by QQQ94477_1. MetaNetX MNXR103158.

Genes: QQQ94476_1, QQQ94477_1, QQQ94755_1